One subsystem of output_orthofinder_from_LF82 (PaulineGHG/aucomana), a genome-scale metabolic model of an organism or community that the file does not name: 3 reactions and 6 genes.

1. glycerate kinase 1
   D-glycerate + ATP => H+ + 2-phospho-D-glycerate + ADP  (cytosol)
   Genes: (UTI89_C5029) or (UTI89_C3555) or (UTI89_C0542)

2. enolase
   2-phospho-D-glycerate <=> H2O + phosphoenolpyruvate  (cytosol)
   Genes: UTI89_C3148

3. Pyruvate kinase II
   H+ + phosphoenolpyruvate + ADP => pyruvate + ATP  (cytosol)
   Genes: (UTI89_C2058) or (UTI89_C1868)

Subsystem: Entner-Doudoroff pathway II (non-phosphorylative)